A KEGG organism pathway
Organism: Brucella abortus bv. 1 9-941 (Prokaryotes > Bacteria > Alphaproteobacteria > Brucella)
Projected from a reference pathway through KEGG orthologs, so not all of it need apply to this organism.

[Interactions and regulation (reference wiring, genes placed by orthology)]
* BruAb1_0302 [acrA] group (BruAb1_0302 [acrA], BruAb1_0317 [acrA], BruAb1_1095 [acrA], BruAb2_0846 [acrA]) binds BruAb1_0303 [acrB]/BruAb1_0318 [acrB]/BruAb1_1094 [acrB].
* The complex of BruAb1_0302 [acrA] group + BruAb1_0303 [acrB]/BruAb1_0318 [acrB]/BruAb1_1094 [acrB] binds BruAb1_0954 [tolC].
* lpxA activates KDO2-lipid A.

[Genes]
* BruAb1_0925: N-acetylmuramoyl-L-alanine amidase, family 3 [K01448; EC 3.5.1.28]
* BruAb1_0050: lipoprotein, hypothetical [K19236]
* BruAb1_0136: lipoprotein, hypothetical [K19236]
* BruAb1_0586: conserved hypothetical protein [K19236]
* BruAb1_1142: conserved hypothetical protein [K19236]
* BruAb2_0179: conserved hypothetical protein [K19236]
* BruAb1_0630: serine protease [K04771; EC 3.4.21.107]
* BruAb1_1389: serine protease Do, hypothetical [K04771; EC 3.4.21.107]
* BruAb1_0302: transporter, hypothetical [K03585]
* BruAb1_0317: HlyD family secretion protein [K03585]
* BruAb1_1095: conserved hypothetical protein [K03585]
* BruAb2_0846: HlyD family secretion protein [K03585]
* BruAb1_0303: AcrB/AcrD/AcrF multidrug efflux protein [K18138]
* BruAb1_0318: hydrophobe/amphiphile efflux-1 family protein [K18138]
* BruAb1_1094: AcrB/AcrD/AcrF multidrug efflux protein [K18138]
* BruAb1_0954: outer membrane efflux family protein [K12340]
* lpxA (BruAb1_1157): LpxA, acyl-(acyl-carrier-protein)--udp-n-acetylglucosamine o-acyltransferase [K00677; EC 2.3.1.129]
* BruAb2_0639: hypothetical membrane protein [K14205; EC 2.3.2.3]

Name of this pathway: Cationic antimicrobial peptide (CAMP) resistance - Brucella abortus bv. 1 9-941
KEGG pathway bmb01503
Class: Human Diseases > Drug resistance: antimicrobial
